Model Exported from COBRA Toolbox (emilpaulitz/PCM): Glyoxylate and dicarboxylate metabolism
Organism: an organism or community that the file does not name
9 reactions and 5 genes.

1. Acetate:CoA ligase (AMP-forming), EC 6.2.1.1
   Adenosine 5-triphosphate + CoA + Acetate => Diphosphate, Pyrophosphate + Adenosine 5-monophosphate + [FA0705] CoA 2:0 [Acetyl coenzyme A]  (chloroplast)

2. acetyl-CoA:oxaloacetate C-acetyltransferase (thioester-hydrolysing), EC 2.3.3.1, 2.3.3.3, 2.3.3.5, 2.3.3.16
   H2O, water + [FA0705] CoA 2:0 [Acetyl coenzyme A] + Oxaloacetate => CoA + H+, proton + Citrate  (chloroplast)

3. L-glutamate:ferredoxin oxidoreductase (transaminating), EC 1.4.7.1
   alpha-Ketoglutarate, 2-Oxoglutarate + Glutamine + 2 H+, proton + 2 Reduced ferredoxin => 2 Glutamate + 2 Oxidized ferredoxin  (chloroplast)
   Genes: ATws_4_2G39800 or ATws_4_5G13010 or ATws_4_5G52030

4. citrate hydro-lyase (cis-aconitate-forming), EC 4.2.1.3
   Citrate <=> H2O, water + cis-Aconitate  (chloroplast)
   Genes: ATws_4_2G13810

5. isocitrate hydro-lyase (cis-aconitate-forming), EC 4.2.1.3
   Isocitrate <=> H2O, water + cis-Aconitate  (chloroplast)
   Genes: ATws_4_2G13810

6. 10-formyltetrahydrofolate amidohydrolase, EC 3.5.1.10
   H2O, water + 10-Formyltetrahydrofolate => Formate + H+, proton + 5,6,7,8-Tetrahydrofolate  (chloroplast)
   Note: Evidence and GPR from Uniprot or BRENDA

7. D-glycerate:NAD+ 2-oxidoreductase, EC 1.1.1.26, 1.1.1.29, 1.1.1.81
   NADH + Hydroxypyruvate => NAD+ + Glycerate  (chloroplast)
   Note: Imported from aragem model, gpr from Uniprot

8. hydrogen-peroxide:hydrogen-peroxide oxidoreductase, EC 1.11.1.21, 1.11.1.6
   2 Hydrogen peroxide => 2 H2O, water + O2, oxygen  (chloroplast)
   Note: Imported from aragem model, gpr from Uniprot

9. D-glycerate:NADP+ 2-oxidoreductase, EC 1.1.1.79, 1.1.1.81
   NADPH + Hydroxypyruvate => NADP+ + Glycerate  (chloroplast)
   Genes: At1g17650
   Note: Imported from aragem model, gpr from Uniprot